One subsystem of . (ModelSEED/MicrobiomeNotebooks), a genome-scale metabolic model of Bacteroides eggerthii DSM 20697: 16 reactions and 22 genes.
The model file names no subsystems; reactions are grouped by the subsystem or pathway that their identifiers have in BiGG, VMH, KEGG or MetaCyc, so a group may be only a fragment of its pathway.

reaction | equation | compartment | EC | gene rule | PMID
ATP:oxaloacetate carboxy-lyase (transphosphorylating;phosphoenolpyruvate-forming) | ATP + Oxaloacetate => ADP + CO2 + Phosphoenolpyruvate | cytosol | 4.1.1.49 | LKAJBD_02040 | -
ATP:pyruvate 2-O-phosphotransferase | ADP + Phosphoenolpyruvate + H+ => ATP + Pyruvate | cytosol | 2.7.1.40 | LKAJBD_02105 | -
pyruvate:thiamin diphosphate acetaldehydetransferase (decarboxylating) | Pyruvate + TPP + H+ => CO2 + 2-Hydroxyethyl-ThPP | cytosol | 1.2.4.1, 2.2.1.6, 4.1.1.1 | LKAJBD_17325 or LKAJBD_17330 | -
pyruvate:ferredoxin 2-oxidoreductase (CoA-acetylating) | CoA + Pyruvate + 2 Oxidizedferredoxin => CO2 + Acetyl-CoA + H+ + 2 Reducedferredoxin | cytosol | 1.2.7.-, 1.2.7.1 | LKAJBD_02010 or LKAJBD_09220 or LKAJBD_02015 or LKAJBD_09225 or LKAJBD_02010 or LKAJBD_09235 | -
Acetate:CoA ligase (ADP-forming) | ADP + Phosphate + Acetyl-CoA => ATP + CoA + Acetate | cytosol | 6.2.1.13 | LKAJBD_02135 | -
Acetate:CoA ligase (AMP-forming) | ATP + CoA + Acetate => PPi + AMP + Acetyl-CoA + H+ | cytosol | 6.2.1.1 | LKAJBD_04545 | -
2-phospho-D-glycerate hydro-lyase (phosphoenolpyruvate-forming) | 2-Phospho-D-glycerate <=> H2O + Phosphoenolpyruvate | cytosol | 4.2.1.11 | LKAJBD_09005 | -
D-Glyceraldehyde-3-phosphate:NAD+ oxidoreductase(phosphorylating) | NAD + Phosphate + Glyceraldehyde3-phosphate <=> NADH + H+ + 1,3-Bisphospho-D-glycerate | cytosol | 1.2.1.12, 1.2.1.59 | LKAJBD_07890 | -
ATP:3-phospho-D-glycerate 1-phosphotransferase | ATP + 3-Phosphoglycerate <=> ADP + 1,3-Bisphospho-D-glycerate | cytosol | 2.7.2.3 | LKAJBD_15350 | -
D-glyceraldehyde-3-phosphate aldose-ketose-isomerase | Glyceraldehyde3-phosphate <=> Glycerone-phosphate | cytosol | 5.3.1.1 | LKAJBD_00360 | -
2-Phospho-D-glycerate 2,3-phosphomutase | 2-Phospho-D-glycerate <=> 3-Phosphoglycerate | cytosol | 5.4.2.1, 5.4.2.11, 5.4.2.12 | LKAJBD_03635 | -
Ethanol:NAD+ oxidoreductase | NAD + Ethanol <=> NADH + H+ + Acetaldehyde | cytosol | 1.1.1.1, 1.1.1.71 | LKAJBD_10925 | -
alpha-D-Glucose 1-phosphate 1,6-phosphomutase | D-glucose-6-phosphate => Glucose-1-phosphate | cytosol | 5.4.2.2, 5.4.2.5 | LKAJBD_13715 | -
D-glucose 1-epimerase | D-Glucose <=> beta-D-Glucose | cytosol | 5.1.3.3 | LKAJBD_09295 or LKAJBD_09350 or LKAJBD_17575 | -
ATP:alpha-D-glucose 6-phosphotransferase | ATP + ALPHA-D-GLUCOSE <=> ADP + H+ + 6-O-phosphonato-alpha-D-glucopyranose | cytosol | 2.7.1.1, 2.7.1.2 | LKAJBD_04715 | -
phosphoglucose mutase | 6-O-phosphonato-alpha-D-glucopyranose => Glucose-1-phosphate | cytosol | 5.4.2.2 | LKAJBD_13715 | -

Subsystem: Glycolysis / Gluconeogenesis